Pathway: C5-Branched dibasic acid metabolism - Desulfitobacterium hafniense Y51
KEGG pathway dsy00660
Organism: Desulfitobacterium hafniense Y51 (Prokaryotes > Bacteria > Clostridia > Desulfitobacterium)
Projected from a reference pathway through KEGG orthologs, so not all of it need apply to this organism.
Class: Metabolism > Carbohydrate metabolism

## Isoleucine biosynthesis, pyruvate => 2-oxobutanoate (module M00535, partly present)
1) Pyruvate => (R)-2-Methylmalate. Reaction R07399. No gene is listed for this step.
2) (R)-2-Methylmalate <=> 2-Methylmaleate. (R)-2-Methylmalate <=> 2-Methylmaleate + H2O (R03896, EC 4.2.1.35). Catalysed by 3-isopropylmalate/(R)-2-methylmalate dehydratase large subunit: DSY1369; 3-isopropylmalate/(R)-2-methylmalate dehydratase small subunit: DSY1370.
3) 2-Methylmaleate <=> D-erythro-3-Methylmalate. 2-Methylmaleate + H2O <=> D-erythro-3-Methylmalate (R03898, EC 4.2.1.35). Catalysed by 3-isopropylmalate/(R)-2-methylmalate dehydratase large subunit: DSY1369; 3-isopropylmalate/(R)-2-methylmalate dehydratase small subunit: DSY1370.
4) D-erythro-3-Methylmalate <=> 2-Oxobutanoate. 2-Oxobutanoate + CO2 + NADH + H+ <=> D-erythro-3-Methylmalate + NAD+ (R00994, EC 1.1.1.85). Catalysed by 3-isopropylmalate dehydrogenase: DSY1371.

## Further reactions
* Pyruvate => (S)-2-Acetolactate. (S)-2-Acetolactate + CO2 <=> 2 Pyruvate (R00226, EC 2.2.1.6). Catalysed by acetolactate synthase I/II/III large subunit: DSY0016, DSY1366, DSY2458, DSY4166; acetolactate synthase I/III small subunit: DSY0015, DSY1367, DSY2457.
* L-threo-3-Methylaspartate <=> L-Glutamate (R00262, EC 5.4.99.1). Catalysed by methylaspartate mutase sigma subunit: DSY3236; methylaspartate mutase epsilon subunit: DSY3234.
* Itaconate <=> Itaconyl-CoA. ATP + Itaconate + CoA <=> ADP + Orthophosphate + Itaconyl-CoA (R02404, EC 6.2.1.5). Catalysed by succinyl-CoA synthetase alpha subunit: DSY0246, DSY0983, DSY1925; succinyl-CoA synthetase beta subunit: DSY0245, DSY0982, DSY1926.
* L-threo-3-Methylaspartate => Mesaconate. L-threo-3-Methylaspartate <=> Mesaconate + Ammonia (R03696, EC 4.3.1.2). Catalysed by methylaspartate ammonia-lyase: DSY3233.
